Aromatic Compounds Degradation, B Ketoadipate pathway in an organism or community that the file does not name
Subsystem of 397_or_mb1_mdr_rdr_dp_mb2_lib_bz_fix (JorgeAEP/JorgeEspejel_MasterThesis), a genome-scale metabolic model of an organism or community that the file does not name. It holds 23 reactions and 26 genes.
The model file names no subsystems; reactions are grouped by the subsystem or pathway that their identifiers have in BiGG, VMH, KEGG or MetaCyc, so a group may be only a fragment of its pathway.

1. 4-Coumarate:Coa Ligase (AMP-Forming) (4CMCOAS), EC 6.2.1.12
   Trans 4 Hydroxycinnamate + ATP + CoA -> AMP + P coumaroyl CoA C30H38N7O18P3S1 + Diphosphate  (cytosol)
   Genes: NHOLFE_03461

2. Enoyl CoA hydratasealdolase (COCOAHA)
   P coumaroyl CoA C30H38N7O18P3S1 + H2O -> 4-Hydroxybenzaldehyde + Acetyl-CoA  (cytosol)
   Genes: NHOLFE_03459

3. 4 hydroxybenzoate NADPHoxygen oxidoreductase  3 hydroxylating (4HBHYOX), EC 1.14.13.2, 1.14.13.33
   4-Hydroxybenzoate + H+ + NADPH + O2 -> 3,4-Dihydroxybenzoate + H2O + NADP+  (cytosol)
   Genes: NHOLFE_02132

4. Protocatechuate 3 4 dioxygenase (PCADYOX), EC 1.13.11.3
   3,4-Dihydroxybenzoate + O2 -> Cis,cis-Butadiene-1,2,4-tricarboxylate + 2 H+  (cytosol)
   Genes: NHOLFE_01576 and NHOLFE_01577

5. 3 carboxy cis cis muconate cycloisomerase (MUCCY_kt), EC 5.5.1.2
   H+ + Cis,cis-Butadiene-1,2,4-tricarboxylate -> 4-Carboxymuconolactone  (cytosol)
   Genes: NHOLFE_05641

6. 4-CARBOXYMUCONOLACTONE-DECARBOXYLASE-RXN (4CMLCL_kt), EC 4.1.1.44
   H+ + 4-Carboxymuconolactone -> CO2 + 5-Oxo-4,5-dihydrofuran-2-acetate  (cytosol)
   Genes: NHOLFE_05639 or NHOLFE_06078 or NHOLFE_04426

7. Mucolactone isomerase (MUCLI), EC 5.3.3.4
   Mucolactone <-> 5-Oxo-4,5-dihydrofuran-2-acetate  (cytosol)
   Genes: NHOLFE_02850

8. 3-oxoadipate enol-lactone hydrolase (OXOAEL), EC 3.1.1.24
   5-Oxo-4,5-dihydrofuran-2-acetate + H2O -> 3-Oxoadipate + H+  (cytosol)
   Genes: NHOLFE_05466 or NHOLFE_05640

9. 3-oxoadipate CoA-transferase (3OADPCOAT), EC 2.8.3.6
   3-Oxoadipate + Succinyl-CoA -> 3-Oxoadipyl-CoA + Succinate  (cytosol)

10. Benzoate 1,2-dioxygenase (BZ12DOX), EC 1.14.12.10
   Benzoate + H+ + NADH + O2 -> Cis-1,2-Dihydroxycyclohexa-3,5-diene-1-carboxylate + NAD+  (cytosol)
   Genes: (NHOLFE_02948 and NHOLFE_06207) or (NHOLFE_02854 and NHOLFE_02855 and NHOLFE_02856)

11. 1,2-dihydrodihydroxybenzoate dehydrogenase (BZDIOLDH), EC 1.3.1.25
   Cis-1,2-Dihydroxycyclohexa-3,5-diene-1-carboxylate + NAD+ -> Catechol + CO2 + NADH  (cytosol)
   Genes: NHOLFE_02857

12. Catechol 1,2-dioxygenase; (CATDOX), EC 1.13.11.1
   Catechol + O2 -> Cis,cis-Muconate + 2 H+  (cytosol)
   Genes: NHOLFE_02851

13. Muconate cycloisomerase (MUCCYCI), EC 5.5.1.1
   Cis,cis-Muconate + H+ <-> Mucolactone  (cytosol)
   Genes: NHOLFE_02849

14. Feruloyl coenzyme A synthetase  AMP forming (CAFFCOA), EC 6.2.1.12
   3,4-Dihydroxy-trans-cinnamate + ATP + CoA -> AMP + Caffeoyl-CoA + Diphosphate  (cytosol)
   Genes: NHOLFE_03461

15. Enoyl CoA hydratasealdolase (CACOAHA)
   Caffeoyl-CoA + H2O -> 3,4-dihydroxybenzaldehyde + Acetyl-CoA  (cytosol)
   Genes: NHOLFE_03459

16. Vanillin NAD oxidoreductase  34dhbald (VNDH_3)
   3,4-dihydroxybenzaldehyde + H2O + NAD+ -> 3,4-Dihydroxybenzoate + 2 H+ + NADH  (cytosol)
   Genes: NHOLFE_03460

17. Coniferyl alcohol dehydrogenase (COALCDH)
   Coniferol + NAD+ -> Coniferyl aldehyde + H+ + NADH  (cytosol)
   Genes: NHOLFE_05160

18. Coniferyl aldehyde dehydrogenase (COALDDH), EC 1.2.1.68
   Coniferyl aldehyde + H2O + NAD+ -> Ferulate + 2 H+ + NADH  (cytosol)
   Genes: NHOLFE_01131

19. Feruloyl coenzyme A synthetase  AMP forming (FERULCOAS), EC 6.2.1.12, 6.2.1.34
   ATP + CoA + Ferulate -> AMP + Feruloyl-CoA + Diphosphate  (cytosol)
   Genes: NHOLFE_03461

20. Enoyl coa hydratasealdolase (FCOAHA), EC 4.1.2.41
   Feruloyl-CoA + H2O -> Acetyl-CoA + Vanillin  (cytosol)
   Genes: NHOLFE_03459

21. VanillinNAD oxidoreductase (VNDH), EC 1.2.1.67
   H2O + NAD+ + Vanillin -> 2 H+ + NADH + Vanillate  (cytosol)
   Genes: NHOLFE_03460

22. Vanillateoxygen oxidoreductase  demethylating (VNTDM), EC 1.14.13.82
   H+ + NADH + O2 + Vanillate -> 3,4-Dihydroxybenzoate + Formaldehyde + H2O + NAD+  (cytosol)
   Genes: NHOLFE_04428 and NHOLFE_04429

23. Dehydroshikimate dehydratase (DHSKDH), EC 4.2.1.118
   3-Dehydroshikimate -> 3,4-Dihydroxybenzoate + H2O  (cytosol)
   Genes: NHOLFE_01584

Genes: NHOLFE_03461, NHOLFE_05639, NHOLFE_06078, NHOLFE_04426, NHOLFE_02132, NHOLFE_02948, NHOLFE_06207, NHOLFE_02854, NHOLFE_02855, NHOLFE_02856, NHOLFE_02857, NHOLFE_03459, NHOLFE_02851, NHOLFE_05160, NHOLFE_01131, NHOLFE_01584, NHOLFE_02849, NHOLFE_05641, NHOLFE_02850, NHOLFE_05466, NHOLFE_05640, NHOLFE_01576, NHOLFE_01577, NHOLFE_03460, NHOLFE_04428, NHOLFE_04429